BC03_78 (blhansen/GEM_method_review): Pyruvate metabolism
Organism: an organism or community that the file does not name
5 reactions and 10 genes.
The model file names no subsystems; reactions are grouped by the subsystem or pathway that their identifiers have in BiGG, VMH, KEGG or MetaCyc, so a group may be only a fragment of its pathway.

1. acetyl-CoA synthetase (ACS), EC 6.2.1.1
   acetate + ATP(4-) + coenzyme A(4-) => acetyl-CoA(4-) + AMP(2-) + diphosphate(3-)  (cytoplasm)
   Genes: HGNC:15814 or HGNC:21298

2. aldose reductase (acetol) (ALR3)
   hydroxyacetone + H+ + NADPH(4-) => (S)-propane-1,2-diol + NADP(3-)  (cytoplasm)
   Genes: HGNC:380 or HGNC:381 or HGNC:389

3. L-lactate dehydrogenase (LDH_Lm), EC 1.1.1.27
   (S)-lactate + NAD(1-) <=> H+ + NADH(2-) + pyruvate  (mitochondrion)
   Genes: HGNC:19708 or HGNC:6535 or HGNC:6541

4. pyruvate carboxylase (PCm), EC 6.4.1.1
   ATP(4-) + hydrogencarbonate + pyruvate => ADP(3-) + H+ + oxaloacetate(2-) + phosphate  (mitochondrion)
   Genes: HGNC:8636

5. L-Lactate dehydrogenase, cytosolic/mitochondrial (L_LACDcm)
   2 ferricytochrome c [mitochondrion] + (S)-lactate [cytoplasm] => 2 ferrocytochrome c [mitochondrion] + 2 H+ [cytoplasm] + pyruvate [cytoplasm]
   Genes: HGNC:26516